Vibrio cholerae O395 SEED model (ModelSEED/ProjectNotebooks): Purine conversions
Organism: Vibrio cholerae O395
28 reactions and 20 genes.

reaction | equation | compartment | EC | gene rule | PMID
ATP:AMP phosphotransferase | ATP + AMP <=> 2 ADP | cytosol | 2.7.4.3 | peg.1291 | -
2'-Deoxyguanosine 5'-monophosphate phosphohydrolase | H2O + dGMP => Phosphate + H+ + Deoxyguanosine | cytosol | 3.1.3.5 | peg.2386 or peg.2596 or peg.416 | -
dGTP triphosphohydrolase | H2O + dGTP <=> H+ + Deoxyguanosine + Triphosphate | cytosol | 3.1.5.1 | peg.2220 | -
ATP:AMP phosphotransferase | ATP + dAMP <=> ADP + dADP | cytosol | 2.7.4.3 | peg.1291 | -
2'-Deoxyadenosine 5'-monophosphate phosphohydrolase | H2O + dAMP => Phosphate + H+ + Deoxyadenosine | cytosol | 3.1.3.5 | peg.2386 or peg.2596 or peg.416 | -
Deoxyadenosine aminohydrolase | H2O + H+ + Deoxyadenosine => NH3 + Deoxyinosine | cytosol | 3.5.4.4 | peg.2897 | -
Deoxyinosine:orthophosphate ribosyltransferase | Phosphate + H+ + Deoxyinosine <=> HYXN + deoxyribose-1-phosphate | cytosol | 2.4.2.1 | peg.2537 or peg.71 | -
inosine:orthophosphate ribosyltransferase | Phosphate + H+ + Inosine <=> HYXN + Ribose 1-phosphate | cytosol | 2.4.2.1 | peg.2537 or peg.71 | -
IMP:pyrophosphate phosphoribosyltransferase | PRPP + HYXN => PPi + IMP | cytosol | 2.4.2.8 | peg.964 | -
ATP:inosine 5'-phosphotransferase | ATP + Inosine <=> ADP + IMP | cytosol | 2.7.1.73 | peg.1417 or peg.378 | -
IMP:NAD+ oxidoreductase | H2O + NAD + IMP <=> NADH + H+ + XMP | cytosol | 1.1.1.205 | peg.1120 | -
Xanthosine-5'-phosphate:L-glutamine amido-ligase (AMP-forming) | H2O + ATP + L-Glutamine + XMP => PPi + AMP + L-Glutamate + H+ + GMP | cytosol | 6.3.5.2 | peg.1121 | -
NADH:guanosine-5'-phosphate oxidoreductase(deaminating) | NADPH + 2 H+ + GMP => NADP + NH3 + IMP | cytosol | 1.7.1.7 | peg.787 or peg.822 | -
IMP:L-aspartate ligase (GDP-forming) | GTP + L-Aspartate + IMP => Phosphate + GDP + 2 H+ + Adenylosuccinate | cytosol | 6.3.4.4 | peg.2763 | -
N6-(1,2-Dicarboxyethyl)AMP AMP-lyase | Adenylosuccinate <=> AMP + Fumarate | cytosol | 4.3.2.2 | peg.1414 | -
Inosine 5'-monophosphate phosphohydrolase | H2O + IMP => Phosphate + H+ + Inosine | cytosol | 3.1.3.5 | peg.2386 or peg.2596 or peg.416 | -
Guanosine 5'-monophosphate phosphohydrolase | H2O + GMP => Phosphate + H+ + Guanosine | cytosol | 3.1.3.5 | peg.2386 or peg.2596 or peg.416 | -
ATP:inosine 5'-phosphotransferase | ATP + Guanosine <=> ADP + GMP | cytosol | 2.7.1.73 | peg.1417 or peg.378 | -
guanosine:orthophosphate ribosyltransferase | Phosphate + H+ + Guanosine <=> Guanine + Ribose 1-phosphate | cytosol | 2.4.2.1 | peg.2537 or peg.71 | -
GMP:pyrophosphate phosphoribosyltransferase | PRPP + Guanine => PPi + GMP | cytosol | 2.4.2.7 | peg.2479 or peg.964 | -
Xanthosine:orthophosphate ribosyltransferase | Phosphate + H+ + Xanthosine <=> XAN + Ribose 1-phosphate | cytosol | 2.4.2.1 | peg.2537 or peg.71 | -
XMP:pyrophosphate phosphoribosyltransferase | PRPP + XAN => PPi + XMP | cytosol | 2.4.2.8 | peg.2479 or peg.964 | -
Xanthosine 5'-phosphate phosphohydrolase | H2O + XMP => Phosphate + H+ + Xanthosine | cytosol | 3.1.3.5 | peg.2386 or peg.2596 or peg.416 | -
Adenosine:orthophosphate ribosyltransferase | Phosphate + H+ + Adenosine <=> Adenine + Ribose 1-phosphate | cytosol | 2.4.2.1 | peg.2537 or peg.71 | -
AMP:pyrophosphate phosphoribosyltransferase | PRPP + Adenine => PPi + AMP | cytosol | 2.4.2.7 | peg.1349 | -
Adenosine 5'-monophosphate phosphohydrolase | H2O + AMP => Phosphate + H+ + Adenosine | cytosol | 3.1.3.5 | peg.2386 or peg.2596 or peg.416 | -
Adenosine aminohydrolase | H2O + H+ + Adenosine => NH3 + Inosine | cytosol | 3.5.4.4 | peg.2897 | -
ATP:nucleoside-diphosphate phosphatransferase | ATP + GDP <=> ADP + GTP | cytosol | 2.7.4.6 | peg.1110 | -

Genes: peg.2537, peg.71, peg.1121, peg.1414, peg.1417, peg.378, peg.2897, peg.1120, peg.787, peg.822, peg.1291, peg.2479, peg.964, peg.1349, peg.2763, peg.2386, peg.2596, peg.416, peg.2220, peg.1110